AGORA2 Streptococcus oralis SK100: Vitamin A metabolism
Organism: Streptococcus oralis SK100
4 reactions and 6 genes.

1. Retinol Dehydrogenase (All-Trans) (RDH1), EC 1.1.1.1, 1.1.1.105
   NAD+ + All-trans-Retinol <=> H+ + NADH + All-trans-Retinal  (cytosol)
   Genes: HMPREF1114_RS03470 or HMPREF1114_RS02815 or HMPREF1114_RS08395

2. Retinol Isomerase (11-Cis) (RETI1), EC 5.2.1.7
   All-trans-Retinol <=> 11-cis-retinol  (cytosol)
   Genes: WP_000087906.1

3. Long-Chain-Alcohol O-Fatty-Acyltransferase (HMR_6671), EC 2.3.1.75, 2.3.1.76, 2.3.1.135
   Palmitoyl-CoA (n-C16:0CoA) + 11-cis-retinol <=> 11-Cis-Retinyl-Palmitate + CoA  (cytosol)
   Genes: WP_000451566.1 or HMPREF1114_RS05165

4. Acyl-CoA:retinol O-acyltransferase (RTNLAT)
   Acyl coenzyme A + All-trans-Retinol <=> Retinyl Ester + CoA + H+  (cytosol)
   Genes: HMPREF1114_RS05165 or WP_000451566.1

Genes: WP_000451566.1, HMPREF1114_RS05165, HMPREF1114_RS03470, HMPREF1114_RS02815, HMPREF1114_RS08395, WP_000087906.1